One subsystem of AGORA2 Staphylococcus aureus M1450, a genome-scale metabolic model of Staphylococcus aureus M1450, version 2.01: 160 reactions and 22 genes.

1. 14-methyl-hexa-decanoyl-ACP[acyl-carrier-protein] transferase, EC 2.3.1.180
   14-methyl-hexa-decanoyl-ACP + CoA <=> acyl carrier protein + fa12coa,Anteiso-C17:0 CoA Anteisoheptadecanoyl-CoA  (cytosol)
   Genes: U95_RS07510

2. 2-methylbutanoyl-CoA[acyl-carrier-protein] transferase, EC 2.3.1.180
   2-methylbutanoyl-CoA(4-) + acyl carrier protein <=> 2-methylbutanoyl-ACP,2-methylbutyryl-ACP + CoA  (cytosol)
   Genes: U95_RS07510

3. 12-methyl-tetra-decanoyl-ACP[acyl-carrier-protein] transferase, EC 2.3.1.180
   12-methyl-tetra-decanoyl-ACP + CoA <=> acyl carrier protein + fa4coa,Anteiso-C15:0 CoA Anteisopentadecanoyl-CoA  (cytosol)
   Genes: U95_RS07510

4. 2-methylpropionyl-CoA[acyl-carrier-protein] transferase, EC 2.3.1.180
   acyl carrier protein + isobutyryl-CoA(4-) <=> 2-methylpropionyl-ACP,isobutyryl-ACP + CoA  (cytosol)
   Genes: U95_RS07510

5. 14-methyl-pentadecanoyl-ACP[acyl-carrier-protein] transferase, EC 2.3.1.180
   14-methyl-pentadecanoyl-ACP + CoA <=> acyl carrier protein + fa6coa,Iso-C16:0 CoA Isohexadecanoyl-CoA  (cytosol)
   Genes: U95_RS07510

6. 15-methyl-hexa-decanoyl-ACP[acyl-carrier-protein] transferase, EC 2.3.1.180
   15-methyl-hexa-decanoyl-ACP + CoA <=> acyl carrier protein + fa11coa, Iso-C17:0 CoA Isoheptadecanoyl-CoA  (cytosol)
   Genes: U95_RS07510

7. 13-methyl-tetra-decanoyl-ACP[acyl-carrier-protein] transferase, EC 2.3.1.180
   13-methyl-tetra-decanoyl-ACP + CoA <=> acyl carrier protein + fa3coa,Iso-C15:0 CoA Isopentadecanoyl-CoA  (cytosol)
   Genes: U95_RS07510

8. 12-methyl-tridecanoyl-ACP[acyl-carrier-protein] transferase, EC 2.3.1.180
   12-methyl-tridecanoyl-ACP + CoA <=> acyl carrier protein + fa1coa,Iso-C14:0 CoA Isotetradecanoyl-CoA  (cytosol)
   Genes: U95_RS07510

9. 3-methylbutanoyl-CoA[acyl-carrier-protein] transferase, EC 2.3.1.180
   acyl carrier protein + Isovaleryl-CoA <=> 3-methylbutanoyl-ACP,isovaleryl-ACP + CoA  (cytosol)
   Genes: U95_RS07510

10. hexadecanoyl-ACP[acyl-carrier-protein] transferase, EC 2.3.1.180
   CoA + Palmitoyl-ACP (n-C16:0ACP) <=> acyl carrier protein + Palmitoyl-CoA (n-C16:0CoA)  (cytosol)
   Genes: U95_RS07510

11. stearyl-ACP[acyl-carrier-protein] transferase, EC 2.3.1.180
   CoA + Octadecanoyl-ACP (n-C18:0ACP) <=> acyl carrier protein + Stearoyl-CoA (n-C18:0CoA)  (cytosol)
   Genes: U95_RS07510

12. tetradecanoyl-ACP[acyl-carrier-protein] transferase, EC 2.3.1.180
   CoA + Myristoyl-ACP (n-C14:0ACP) <=> acyl carrier protein + Tetradecanoyl-CoA (n-C14:0CoA)  (cytosol)
   Genes: U95_RS07510

13. myristoyl-1-acylglycerol-3-phosphate O-acyltransferase, EC 2.3.1.51
   1-tetradecanoyl-sn-glycerol 3-phosphate + Tetradecanoyl-CoA (n-C14:0CoA) => CoA + 1,2-ditetradecanoyl-sn-glycerol 3-phosphate  (cytosol)
   Genes: U95_RS09905

14. CDP-diacylglycerol synthetase (n-C14:0), EC 2.7.7.41
   CTP + H+ + 1,2-ditetradecanoyl-sn-glycerol 3-phosphate => CDP-1,2-ditetradecanoylglycerol + Diphosphate  (cytosol)
   Genes: U95_RS07670

15. Phosphatidylglycerol synthase (n-C14:0), EC 2.7.8.5
   CDP-1,2-ditetradecanoylglycerol + Glycerol 3-phosphate => CMP + H+ + Phosphatidylglycerophosphate (ditetradecanoyl, n-C14:0)  (cytosol)
   Genes: U95_RS07780

16. stearoyl-1-acylglycerol-3-phosphate O-acyltransferase, EC 2.3.1.51
   1-octadecanoyl-sn-glycerol 3-phosphate + Stearoyl-CoA (n-C18:0CoA) => CoA + 1,2-dioctadecanoyl-sn-glycerol 3-phosphate  (cytosol)
   Genes: U95_RS09905

17. CDP-diacylglycerol synthetase (n-C18:0), EC 2.7.7.41
   CTP + H+ + 1,2-dioctadecanoyl-sn-glycerol 3-phosphate => CDP-1,2-dioctadecanoylglycerol + Diphosphate  (cytosol)
   Genes: U95_RS07670

18. Phosphatidylglycerol synthase (n-C18:0), EC 2.7.8.5
   CDP-1,2-dioctadecanoylglycerol + Glycerol 3-phosphate => CMP + H+ + Phosphatidylglycerophosphate (dioctadecanoyl, n-C18:0)  (cytosol)
   Genes: U95_RS07780

19. phosphatidylglycerol phosphate phosphatase (n-C18:0), EC 3.1.3.27
   H2O + Phosphatidylglycerophosphate (dioctadecanoyl, n-C18:0) => Phosphatidylglycerol (dioctadecanoyl, n-C18:0) + phosphate  (cytosol)

20. stearoyl-cardiolipin synthase, EC 2.7.8.-
   2 Phosphatidylglycerol (dioctadecanoyl, n-C18:0) <=> cardiolipin (tetraoctadecanoyl, n-C18:0) + Glycerol  (cytosol)
   Genes: U95_RS07960 or U95_RS12080

21. myristoyl-cardiolipin synthase, EC 2.7.8.-
   2 Phosphatidylglycerol (ditetradecanoyl, n-C14:0) <=> cardiolipin (tetratetradecanoyl, n-C14:0) + Glycerol  (cytosol)
   Genes: U95_RS07960 or U95_RS12080

22. palmitoyl-cardiolipin synthase, EC 2.7.8.-
   2 Phosphatidylglycerol (dihexadecanoyl, n-C16:0) <=> cardiolipin (tetrahexadecanoyl, n-C16:0) + Glycerol  (cytosol)
   Genes: U95_RS07960 or U95_RS12080

23. anteisopentadecanoyl-cardiolipin synthase, EC 2.7.8.-
   2 Phosphatidylglycerol (12-methyl-tetradecanoyl, anteiso-C15) <=> cardiolipin (12-methyl-tetradecanoyl, anteiso-C15) + Glycerol  (cytosol)
   Genes: U95_RS12080 or U95_RS07960

24. anteisoheptadecanoyl-cardiolipin synthase, EC 2.7.8.-
   2 Phosphatidylglycerol (14-methyl-hexadecanoyl, anteiso-C17) <=> cardiolipin (14-methyl-hexadecanoyl, anteiso-C17) + Glycerol  (cytosol)
   Genes: U95_RS07960 or U95_RS12080

25. isotetradecanoyl-cardiolipin synthase, EC 2.7.8.-
   2 Phosphatidylglycerol (12-methyltridecanoyl, iso-C14) <=> cardiolipin (12-methyl-tridecanoyl, iso-C14) + Glycerol  (cytosol)
   Genes: U95_RS12080 or U95_RS07960

26. isopentadecanoyl-cardiolipin synthase, EC 2.7.8.-
   2 Phosphatidylglycerol (13-methyltetradecanoyl, iso-C15) <=> cardiolipin (13-methyl-tetradecanoyl, iso-C15) + Glycerol  (cytosol)
   Genes: U95_RS12080 or U95_RS07960

27. isohexadecanoyl-cardiolipin synthase, EC 2.7.8.-
   2 Phosphatidylglycerol (14-methylpentadecanoyl, iso-C16) <=> cardiolipin (14-methyl-pentadecanoyl, iso-C16) + Glycerol  (cytosol)
   Genes: U95_RS07960 or U95_RS12080

28. isoheptadecanoyl-cardiolipin synthase, EC 2.7.8.-
   2 Phosphatidylglycerol (15-methyl-hexadecanoyl, iso-C17) <=> cardiolipin (15-methyl-hexadecanoyl, iso-C17) + Glycerol  (cytosol)
   Genes: U95_RS12080 or U95_RS07960

29. Glycerol Kinase, EC 2.7.1.30
   ATP + Glycerol => ADP + Glycerol 3-phosphate + H+  (cytosol)
   Genes: U95_RS07860

30. glycerol-3-phosphate acyltransferase (C12:0), EC 2.3.1.15
   Dodecanoyl-ACP (n-C12:0ACP) + Glycerol 3-phosphate => 1-acyl-sn-glycerol 3-phosphate(2-) + acyl carrier protein  (cytosol)
   Genes: U95_RS07505 and U95_RS08130

31. 1-tetradecanoyl-sn-glycerol 3-phosphate O-acyltransferase (n-C12:0), EC 2.3.1.51
   1-acyl-sn-glycerol 3-phosphate(2-) + Dodecanoyl-ACP (n-C12:0ACP) => acyl carrier protein + 1,2-didodecanoyl-sn-glycerol 3-phosphate  (cytosol)
   Genes: U95_RS09905

32. CDP-diacylglycerol synthetase (n-C12:0), EC 2.7.7.41
   CTP + H+ + 1,2-didodecanoyl-sn-glycerol 3-phosphate => CDP-1,2-didodecanoylglycerol + Diphosphate  (cytosol)
   Genes: U95_RS07670

33. Phosphatidylglycerol synthase (n-C12:0), EC 2.7.8.5
   CDP-1,2-didodecanoylglycerol + Glycerol 3-phosphate => CMP + H+ + Phosphatidylglycerophosphate (didodecanoyl, n-C12:0)  (cytosol)
   Genes: U95_RS07780

34. Lysophospholipase L1 (2-acylglycerophosphotidate, n-C12:0), EC 3.1.1.5
   1-acyl-sn-glycerol 3-phosphate(2-) + H2O => laurate + Glycerol 3-phosphate + H+  (cytosol)
   Genes: U95_RS10085 or U95_RS07870

35. glycerol-3-phosphate acyltransferase (C14:0), EC 2.3.1.15
   Glycerol 3-phosphate + Myristoyl-ACP (n-C14:0ACP) => 1-tetradecanoyl-sn-glycerol 3-phosphate + acyl carrier protein  (cytosol)
   Genes: U95_RS08130 and U95_RS07505

36. 1-tetradecanoyl-sn-glycerol 3-phosphate O-acyltransferase (n-C14:0), EC 2.3.1.51
   1-tetradecanoyl-sn-glycerol 3-phosphate + Myristoyl-ACP (n-C14:0ACP) => acyl carrier protein + 1,2-ditetradecanoyl-sn-glycerol 3-phosphate  (cytosol)
   Genes: U95_RS09905

37. Lysophospholipase L1 (2-acylglycerophosphotidate, n-C14:0), EC 3.1.1.5
   1-tetradecanoyl-sn-glycerol 3-phosphate + H2O => Glycerol 3-phosphate + H+ + tetradecanoate (n-C14:0)  (cytosol)
   Genes: U95_RS07870 or U95_RS10085

38. glycerol-3-phosphate acyltransferase (C14:1), EC 2.3.1.15
   Glycerol 3-phosphate + cis-tetradec-7-enoyl-[acyl-carrier protein] (n-C14:1) => 1-tetradec-7-enoyl-sn-glycerol 3-phosphate + acyl carrier protein  (cytosol)
   Genes: U95_RS08130 and U95_RS07505

39. 1-tetradec-7-enoyl-sn-glycerol 3-phosphate O-acyltransferase (n-C14:1), EC 2.3.1.51
   1-tetradec-7-enoyl-sn-glycerol 3-phosphate + cis-tetradec-7-enoyl-[acyl-carrier protein] (n-C14:1) => acyl carrier protein + 1,2-ditetradec-7-enoyl-sn-glycerol 3-phosphate  (cytosol)
   Genes: U95_RS09905

40. CDP-diacylglycerol synthetase (n-C14:1), EC 2.7.7.41
   CTP + H+ + 1,2-ditetradec-7-enoyl-sn-glycerol 3-phosphate => CDP-1,2-ditetradec-7-enoylglycerol + Diphosphate  (cytosol)
   Genes: U95_RS07670

41. Phosphatidylglycerol synthase (n-C14:1), EC 2.7.8.5
   CDP-1,2-ditetradec-7-enoylglycerol + Glycerol 3-phosphate => CMP + H+ + Phosphatidylglycerophosphate (ditetradec-7-enoyl, n-C14:1)  (cytosol)
   Genes: U95_RS07780

42. Lysophospholipase L1 (2-acylglycerophosphotidate, n-C14:1), EC 3.1.1.5
   1-tetradec-7-enoyl-sn-glycerol 3-phosphate + H2O => Glycerol 3-phosphate + H+ + tetradecenoate (n-C14:1)  (cytosol)
   Genes: U95_RS10085 or U95_RS07870

43. glycerol-3-phosphate acyltransferase (C16:0), EC 2.3.1.15
   Glycerol 3-phosphate + Palmitoyl-ACP (n-C16:0ACP) => 1-hexadecanoyl-sn-glycerol 3-phosphate + acyl carrier protein  (cytosol)
   Genes: U95_RS08130 and U95_RS07505

44. palmitoyl-1-acylglycerol-3-phosphate O-acyltransferase, EC 2.3.1.51
   1-hexadecanoyl-sn-glycerol 3-phosphate + Palmitoyl-CoA (n-C16:0CoA) => CoA + 1,2-dihexadecanoyl-sn-glycerol 3-phosphate  (cytosol)
   Genes: U95_RS09905

45. CDP-diacylglycerol synthetase (n-C16:0), EC 2.7.7.41
   CTP + H+ + 1,2-dihexadecanoyl-sn-glycerol 3-phosphate => CDP-1,2-dihexadecanoylglycerol + Diphosphate  (cytosol)
   Genes: U95_RS07670

46. Phosphatidylglycerol synthase (n-C16:0), EC 2.7.8.5
   CDP-1,2-dihexadecanoylglycerol + Glycerol 3-phosphate => CMP + H+ + Phosphatidylglycerophosphate (dihexadecanoyl, n-C16:0)  (cytosol)
   Genes: U95_RS07780

47. 1-hexadecanoyl-sn-glycerol 3-phosphate O-acyltransferase (n-C16:0), EC 2.3.1.51
   1-hexadecanoyl-sn-glycerol 3-phosphate + Palmitoyl-ACP (n-C16:0ACP) => acyl carrier protein + 1,2-dihexadecanoyl-sn-glycerol 3-phosphate  (cytosol)
   Genes: U95_RS09905

48. Lysophospholipase L1 (2-acylglycerophosphotidate, n-C16:0), EC 3.1.1.5
   1-hexadecanoyl-sn-glycerol 3-phosphate + H2O => Glycerol 3-phosphate + H+ + Hexadecanoate (n-C16:0)  (cytosol)
   Genes: U95_RS10085 or U95_RS07870

49. glycerol-3-phosphate acyltransferase (C16:1), EC 2.3.1.15
   Glycerol 3-phosphate + cis-hexadec-9-enoyl-[acyl-carrier protein] (n-C16:1) => 1-hexadec-9-enoyl-sn-glycerol 3-phosphate + acyl carrier protein  (cytosol)
   Genes: U95_RS08130 and U95_RS07505

50. 1-hexadec-7-enoyl-sn-glycerol 3-phosphate O-acyltransferase (n-C16:1), EC 2.3.1.51
   1-hexadec-9-enoyl-sn-glycerol 3-phosphate + cis-hexadec-9-enoyl-[acyl-carrier protein] (n-C16:1) => acyl carrier protein + 1,2-dihexadec-9-enoyl-sn-glycerol 3-phosphate  (cytosol)
   Genes: U95_RS09905

51. CDP-diacylglycerol synthetase (n-C16:1), EC 2.7.7.41
   CTP + H+ + 1,2-dihexadec-9-enoyl-sn-glycerol 3-phosphate => CDP-1,2-dihexadec-9-enoylglycerol + Diphosphate  (cytosol)
   Genes: U95_RS07670

52. Phosphatidylglycerol synthase (n-C16:1), EC 2.7.8.5
   CDP-1,2-dihexadec-9-enoylglycerol + Glycerol 3-phosphate => CMP + H+ + Phosphatidylglycerophosphate (dihexadec-9-enoyl, n-C16:1)  (cytosol)
   Genes: U95_RS07780

53. Lysophospholipase L1 (2-acylglycerophosphotidate, n-C16:1), EC 3.1.1.5
   1-hexadec-9-enoyl-sn-glycerol 3-phosphate + H2O => Glycerol 3-phosphate + H+ + Hexadecenoate (n-C16:1)  (cytosol)
   Genes: U95_RS07870 or U95_RS10085

54. glycerol-3-phosphate acyltransferase (C18:0), EC 2.3.1.15
   Glycerol 3-phosphate + Octadecanoyl-ACP (n-C18:0ACP) => 1-octadecanoyl-sn-glycerol 3-phosphate + acyl carrier protein  (cytosol)
   Genes: U95_RS07505 and U95_RS08130

55. 1-octadecanoyl-sn-glycerol 3-phosphate O-acyltransferase (n-C18:0), EC 2.3.1.51
   1-octadecanoyl-sn-glycerol 3-phosphate + Octadecanoyl-ACP (n-C18:0ACP) => acyl carrier protein + 1,2-dioctadecanoyl-sn-glycerol 3-phosphate  (cytosol)
   Genes: U95_RS09905

56. Phosphatidate phosphatase (n-C18:0), EC 3.1.3.4
   H2O + 1,2-dioctadecanoyl-sn-glycerol 3-phosphate => 1,2-Diacyl-sn-glycerol (dioctadecanoyl, n-C18:0) + phosphate  (cytosol)

57. diacylglycerol kinase (n-C18:0), EC 2.7.1.107
   1,2-Diacyl-sn-glycerol (dioctadecanoyl, n-C18:0) + ATP => ADP + H+ + 1,2-dioctadecanoyl-sn-glycerol 3-phosphate  (cytosol)
   Genes: U95_RS09175

58. Lysophospholipase L1 (2-acylglycerophosphotidate, n-C18:0), EC 3.1.1.5
   1-octadecanoyl-sn-glycerol 3-phosphate + H2O => Glycerol 3-phosphate + H+ + octadecanoate (n-C18:0)  (cytosol)
   Genes: U95_RS07870 or U95_RS10085

59. glycerol-3-phosphate acyltransferase (C18:1), EC 2.3.1.15
   Glycerol 3-phosphate + cis-octadec-11-enoyl-[acyl-carrier protein] (n-C18:1) => 1-octadec-11-enoyl-sn-glycerol 3-phosphate + acyl carrier protein  (cytosol)
   Genes: U95_RS08130 and U95_RS07505

60. 1-octadec-7-enoyl-sn-glycerol 3-phosphate O-acyltransferase (n-C18:1), EC 2.3.1.51
   1-octadec-11-enoyl-sn-glycerol 3-phosphate + cis-octadec-11-enoyl-[acyl-carrier protein] (n-C18:1) => acyl carrier protein + 1,2-dioctadec-11-enoyl-sn-glycerol 3-phosphate  (cytosol)
   Genes: U95_RS09905

61. CDP-diacylglycerol synthetase (n-C18:1), EC 2.7.7.41
   CTP + H+ + 1,2-dioctadec-11-enoyl-sn-glycerol 3-phosphate => CDP-1,2-dioctadec-11-enoylglycerol + Diphosphate  (cytosol)
   Genes: U95_RS07670

62. Phosphatidylglycerol synthase (n-C18:1), EC 2.7.8.5
   CDP-1,2-dioctadec-11-enoylglycerol + Glycerol 3-phosphate => CMP + H+ + Phosphatidylglycerophosphate (dioctadec-11-enoyl, n-C18:1)  (cytosol)
   Genes: U95_RS07780

63. Lysophospholipase L1 (2-acylglycerophosphotidate, n-C18:1), EC 3.1.1.5
   1-octadec-11-enoyl-sn-glycerol 3-phosphate + H2O => Glycerol 3-phosphate + H+ + octadecenoate (n-C18:1)  (cytosol)
   Genes: U95_RS07870 or U95_RS10085

64. anteisopentadecanoyl-glycerol-3-phosphate O-acyltransferase, EC 2.3.1.15
   fa4coa,Anteiso-C15:0 CoA Anteisopentadecanoyl-CoA + Glycerol 3-phosphate + H+ => 1-anteisopentadecanoyl-sn-glycerol 3-phosphate (12-methyl-tetradecanoyl, anteiso-C15) + CoA  (cytosol)
   Genes: U95_RS07505 and U95_RS08130

65. anteisopentadecanoyl-1-acylglycerol-3-phosphate O-acyltransferase, EC 2.3.1.51
   1-anteisopentadecanoyl-sn-glycerol 3-phosphate (12-methyl-tetradecanoyl, anteiso-C15) + fa4coa,Anteiso-C15:0 CoA Anteisopentadecanoyl-CoA => CoA + H+ + 1,2-dianteisopentadecanoyl-sn-glycerol 3-phosphate (12-methyl-tetradecanoyl, anteiso-C15)  (cytosol)
   Genes: U95_RS09905

66. anteisopentadecanoyl-phosphatidate cytidylyltransferase, EC 2.7.7.41
   CTP + H+ + 1,2-dianteisopentadecanoyl-sn-glycerol 3-phosphate (12-methyl-tetradecanoyl, anteiso-C15) => CDP-1,2-dianteisopentadecanoylglycerol (12-methyl-tetradecanoyl, anteiso-C15) + Diphosphate  (cytosol)
   Genes: U95_RS07670

67. anteisopentadecanoyl-CDPdiacylglycerolsn-glycerol-3-phosphate 3-phosphatidyltransferase, EC 2.7.8.5
   CDP-1,2-dianteisopentadecanoylglycerol (12-methyl-tetradecanoyl, anteiso-C15) + Glycerol 3-phosphate => CMP + H+ + Phosphatidylglycerophosphate (12-methyl-tetradecanoyl, anteiso-C15)  (cytosol)
   Genes: U95_RS07780

68. anteisoheptadecanoyl-glycerol-3-phosphate O-acyltransferase, EC 2.3.1.15
   fa12coa,Anteiso-C17:0 CoA Anteisoheptadecanoyl-CoA + Glycerol 3-phosphate => 1-anteisoheptadecanoyl-sn-glycerol 3-phosphate (14-methyl-hexadecanoyl, anteiso-C17) + CoA  (cytosol)
   Genes: U95_RS07505 and U95_RS08130

69. anteisoheptadecanoyl-1-acylglycerol-3-phosphate O-acyltransferase, EC 2.3.1.51
   1-anteisoheptadecanoyl-sn-glycerol 3-phosphate (14-methyl-hexadecanoyl, anteiso-C17) + fa12coa,Anteiso-C17:0 CoA Anteisoheptadecanoyl-CoA => CoA + 1,2-dianteisoheptadecanoyl-sn-glycerol 3-phosphate (14-methyl-hexadecanoyl, anteiso-C17)  (cytosol)
   Genes: U95_RS09905

70. anteisoheptadecanoyl-phosphatidate cytidylyltransferase, EC 2.7.7.41
   CTP + H+ + 1,2-dianteisoheptadecanoyl-sn-glycerol 3-phosphate (14-methyl-hexadecanoyl, anteiso-C17) => CDP-1,2-dianteisoheptadecanoylglycerol (14-methyl-hexadecanoyl, anteiso-C17) + Diphosphate  (cytosol)
   Genes: U95_RS07670

71. anteisoheptadecanoyl-CDPdiacylglycerolsn-glycerol-3-phosphate 3-phosphatidyltransferase, EC 2.7.8.5
   CDP-1,2-dianteisoheptadecanoylglycerol (14-methyl-hexadecanoyl, anteiso-C17) + Glycerol 3-phosphate => CMP + H+ + Phosphatidylglycerophosphate (14-methyl-hexadecanoyl, anteiso-C17)  (cytosol)
   Genes: U95_RS07780

72. anteisoheptadecanoyl-Phosphatidylglycerophosphate phosphohydrolase, EC 3.1.3.27
   H2O + Phosphatidylglycerophosphate (14-methyl-hexadecanoyl, anteiso-C17) => Phosphatidylglycerol (14-methyl-hexadecanoyl, anteiso-C17) + phosphate  (cytosol)

73. anteisoheptadecanoyl-CDPdiacylglycerol-serine O-phosphatidyltransferase, EC 2.7.8.8
   CDP-1,2-dianteisoheptadecanoylglycerol (14-methyl-hexadecanoyl, anteiso-C17) + L-serine => CMP + H+ + Phosphatidylserine (14-methyl-hexadecanoyl, anteiso-C17)  (cytosol)

74. anteisoheptadecanoyl-phosphatidylserine decarboxylase, EC 4.1.1.65
   H+ + Phosphatidylserine (14-methyl-hexadecanoyl, anteiso-C17) => CO2 + Phosphatidylethanolamine (14-methyl-hexadecanoyl, anteiso-C17)  (cytosol)

75. anteisoheptadecanoyl-phosphatidic acid phosphatase, EC 3.1.3.4
   H2O + 1,2-dianteisoheptadecanoyl-sn-glycerol 3-phosphate (14-methyl-hexadecanoyl, anteiso-C17) => 1,2-Dianteisoheptadecanoyl-sn-glycerol + phosphate  (cytosol)

76. anteisoheptadecanoyl-UDP-glucosyltransferase (monoglucosyl)
   1,2-Dianteisoheptadecanoyl-sn-glycerol + UDPglucose <=> H+ + Monoglucosyl-1,2 dianteisoheptadecanoylglycerol + UDP  (cytosol)
   Genes: U95_RS06455

77. anteisoheptadecanoyl-UDP-glucosyltransferase (diglucosyl)
   Monoglucosyl-1,2 dianteisoheptadecanoylglycerol + UDPglucose <=> Diglucosyl-1,2 dianteisoheptadecanoylglycerol + H+ + UDP  (cytosol)
   Genes: U95_RS06455

78. anteisoheptadecanoyl-Diacylglycerol kinase, EC 2.7.1.107
   1,2-Dianteisoheptadecanoyl-sn-glycerol + ATP => ADP + H+ + 1,2-dianteisoheptadecanoyl-sn-glycerol 3-phosphate (14-methyl-hexadecanoyl, anteiso-C17)  (cytosol)
   Genes: U95_RS09175

79. isotetradecanoyl-glycerol-3-phosphate O-acyltransferase, EC 2.3.1.15
   Glycerol 3-phosphate + H+ + fa1coa,Iso-C14:0 CoA Isotetradecanoyl-CoA => 1-isotetradecanoyl-sn-glycerol 3-phosphate (12-methyl-tridecanoyl, iso-C14) + CoA  (cytosol)
   Genes: U95_RS07505 and U95_RS08130

80. isotetradecanoyl-1-acylglycerol-3-phosphate O-acyltransferase, EC 2.3.1.51
   1-isotetradecanoyl-sn-glycerol 3-phosphate (12-methyl-tridecanoyl, iso-C14) + fa1coa,Iso-C14:0 CoA Isotetradecanoyl-CoA => CoA + H+ + 1,2-diisotetradecanoyl-sn-glycerol 3-phosphate (12-methyl-tridecanoyl, iso-C14)  (cytosol)
   Genes: U95_RS09905

81. isotetradecanoyl-phosphatidate cytidylyltransferase, EC 2.7.7.41
   CTP + H+ + 1,2-diisotetradecanoyl-sn-glycerol 3-phosphate (12-methyl-tridecanoyl, iso-C14) => CDP-1,2-diisotetradecanoylglycerol (12-methyl-tridecanoyl, iso-C14) + Diphosphate  (cytosol)
   Genes: U95_RS07670

82. isotetradecanoyl-CDPdiacylglycerolsn-glycerol-3-phosphate 3-phosphatidyltransferase, EC 2.7.8.5
   CDP-1,2-diisotetradecanoylglycerol (12-methyl-tridecanoyl, iso-C14) + Glycerol 3-phosphate => CMP + H+ + Phosphatidylglycerophosphate (12-methyltridecanoyl, iso-C14)  (cytosol)
   Genes: U95_RS07780

83. isopentadecanoyl-glycerol-3-phosphate O-acyltransferase, EC 2.3.1.15
   Glycerol 3-phosphate + H+ + fa3coa,Iso-C15:0 CoA Isopentadecanoyl-CoA => 1-isopentadecanoyl-sn-glycerol 3-phosphate (13-methyl-tetradecanoyl, iso-C15) + CoA  (cytosol)
   Genes: U95_RS08130 and U95_RS07505

84. isopentadecanoyl-1-acylglycerol-3-phosphate O-acyltransferase, EC 2.3.1.51
   1-isopentadecanoyl-sn-glycerol 3-phosphate (13-methyl-tetradecanoyl, iso-C15) + fa3coa,Iso-C15:0 CoA Isopentadecanoyl-CoA => CoA + H+ + 1,2-diisopentadecanoyl-sn-glycerol 3-phosphate (13-methyl-tetradecanoyl, iso-C15)  (cytosol)
   Genes: U95_RS09905

85. isopentadecanoyl-phosphatidate cytidylyltransferase, EC 2.7.7.41
   CTP + H+ + 1,2-diisopentadecanoyl-sn-glycerol 3-phosphate (13-methyl-tetradecanoyl, iso-C15) => CDP-1,2-diisopentadecanoylglycerol (13-methyl-tetradecanoyl, iso-C15) + Diphosphate  (cytosol)
   Genes: U95_RS07670

86. isopentadecanoyl-CDPdiacylglycerolsn-glycerol-3-phosphate 3-phosphatidyltransferase, EC 2.7.8.5
   CDP-1,2-diisopentadecanoylglycerol (13-methyl-tetradecanoyl, iso-C15) + Glycerol 3-phosphate => CMP + H+ + Phosphatidylglycerophosphate (13-methyltetradecanoyl, iso-C15)  (cytosol)
   Genes: U95_RS07780

87. isohexadecanoyl-glycerol-3-phosphate O-acyltransferase, EC 2.3.1.15
   Glycerol 3-phosphate + H+ + fa6coa,Iso-C16:0 CoA Isohexadecanoyl-CoA => 1-isohexadecanoyl-sn-glycerol 3-phosphate (14-methyl-pentadecanoyl, iso-C16) + CoA  (cytosol)
   Genes: U95_RS08130 and U95_RS07505

88. isohexadecanoyl-1-acylglycerol-3-phosphate O-acyltransferase, EC 2.3.1.51
   1-isohexadecanoyl-sn-glycerol 3-phosphate (14-methyl-pentadecanoyl, iso-C16) + fa6coa,Iso-C16:0 CoA Isohexadecanoyl-CoA => CoA + H+ + 1,2-diisohexadecanoyl-sn-glycerol 3-phosphate (14-methyl-pentadecanoyl, iso-C16)  (cytosol)
   Genes: U95_RS09905

89. isohexadecanoyl-phosphatidate cytidylyltransferase, EC 2.7.7.41
   CTP + H+ + 1,2-diisohexadecanoyl-sn-glycerol 3-phosphate (14-methyl-pentadecanoyl, iso-C16) => CDP-1,2-diisohexadecanoylglycerol (14-methyl-pentadecanoyl, iso-C16) + Diphosphate  (cytosol)
   Genes: U95_RS07670

90. isohexadecanoyl-CDPdiacylglycerolsn-glycerol-3-phosphate 3-phosphatidyltransferase, EC 2.7.8.5
   CDP-1,2-diisohexadecanoylglycerol (14-methyl-pentadecanoyl, iso-C16) + Glycerol 3-phosphate => CMP + H+ + Phosphatidylglycerophosphate (14-methylpentadecanoyl, iso-C16)  (cytosol)
   Genes: U95_RS07780

91. isoheptadecanoyl-glycerol-3-phosphate O-acyltransferase, EC 2.3.1.15
   Glycerol 3-phosphate + fa11coa, Iso-C17:0 CoA Isoheptadecanoyl-CoA => 1-isoheptadecanoyl-sn-glycerol 3-phosphate (15-methyl-hexadecanoyl, iso-C17) + CoA  (cytosol)
   Genes: U95_RS07505 and U95_RS08130

92. isoheptadecanoyl-1-acylglycerol-3-phosphate O-acyltransferase, EC 2.3.1.51
   1-isoheptadecanoyl-sn-glycerol 3-phosphate (15-methyl-hexadecanoyl, iso-C17) + fa11coa, Iso-C17:0 CoA Isoheptadecanoyl-CoA => CoA + 1,2-diisoheptadecanoyl-sn-glycerol 3-phosphate (15-methyl-hexadecanoyl, iso-C17)  (cytosol)
   Genes: U95_RS09905

93. isoheptadecanoyl-phosphatidate cytidylyltransferase, EC 2.7.7.41
   CTP + H+ + 1,2-diisoheptadecanoyl-sn-glycerol 3-phosphate (15-methyl-hexadecanoyl, iso-C17) => CDP-1,2-diisoheptadecanoylglycerol (15-methyl-hexadecanoyl, iso-C17) + Diphosphate  (cytosol)
   Genes: U95_RS07670

94. isoheptadecanoyl-CDPdiacylglycerolsn-glycerol-3-phosphate 3-phosphatidyltransferase, EC 2.7.8.5
   CDP-1,2-diisoheptadecanoylglycerol (15-methyl-hexadecanoyl, iso-C17) + Glycerol 3-phosphate => CMP + H+ + Phosphatidylglycerophosphate (15-methyl-hexadecanoyl, iso-C17)  (cytosol)
   Genes: U95_RS07780

95. isoheptadecanoyl-Phosphatidylglycerophosphate phosphohydrolase, EC 3.1.3.27
   H2O + Phosphatidylglycerophosphate (15-methyl-hexadecanoyl, iso-C17) => Phosphatidylglycerol (15-methyl-hexadecanoyl, iso-C17) + phosphate  (cytosol)

96. isoheptadecanoyl-CDPdiacylglycerol-serine O-phosphatidyltransferase, EC 2.7.8.8
   CDP-1,2-diisoheptadecanoylglycerol (15-methyl-hexadecanoyl, iso-C17) + L-serine => CMP + H+ + Phosphatidylserine (15-methyl-hexadecanoyl, iso-C17)  (cytosol)

97. isoheptadecanoyl-phosphatidylserine decarboxylase, EC 4.1.1.65
   H+ + Phosphatidylserine (15-methyl-hexadecanoyl, iso-C17) => CO2 + Phosphatidylethanolamine (15-methyl-hexadecanoyl, iso-C17)  (cytosol)

98. isoheptadecanoyl-phosphatidic acid phosphatase, EC 3.1.3.4
   H2O + 1,2-diisoheptadecanoyl-sn-glycerol 3-phosphate (15-methyl-hexadecanoyl, iso-C17) => 1,2-Diisoheptadecanoyl-sn-glycerol + phosphate  (cytosol)

99. isoheptadecanoyl-Diacylglycerol kinase, EC 2.7.1.107
   1,2-Diisoheptadecanoyl-sn-glycerol + ATP => ADP + H+ + 1,2-diisoheptadecanoyl-sn-glycerol 3-phosphate (15-methyl-hexadecanoyl, iso-C17)  (cytosol)
   Genes: U95_RS09175

100. glycerol-3-phosphate cytidylyltransferase, EC 2.7.7.39
   CTP + Glycerol 3-phosphate + H+ => CDPglycerol + Diphosphate  (cytosol)
   Genes: U95_RS04820

101. Glycerol-3-Phosphate Dehydrogenase (NAD), EC 1.1.1.94
   Glycerol 3-phosphate + NAD+ <=> Dihydroxyacetone phosphate + H+ + NADH  (cytosol)
   Genes: U95_RS08710

102. Alkaline Phosphatase, EC 3.1.3.1
   Dihydroxyacetone phosphate + H2O => glycerone + phosphate  (cytosol)
   Genes: U95_RS14725

103. glycerol-3-phosphate dehydrogenase (NADP), EC 1.1.1.94
   Glycerol 3-phosphate + NADP+ => Dihydroxyacetone phosphate + H+ + NADPH  (cytosol)
   Genes: U95_RS08710

104. glycerol-3-phosphate dehydrogenase (ubiquinone-8), EC 1.1.99.5
   Glycerol 3-phosphate + Ubiquinone-8 => Dihydroxyacetone phosphate + Ubiquinol-8  (cytosol)
   Genes: U95_RS07865

105. glycerol-3-phosphate dehydrogenase (menaquinone-8), EC 1.1.99.5
   Glycerol 3-phosphate + Menaquinone 8 => Dihydroxyacetone phosphate + Menaquinol 8  (cytosol)
   Genes: U95_RS07865

106. glycerol-3-phosphate dehydrogenase (demethylmenaquinone-8), EC 1.1.99.5
   2-Demethylmenaquinone 8 + Glycerol 3-phosphate => 2-Demethylmenaquinol 8 + Dihydroxyacetone phosphate  (cytosol)
   Genes: U95_RS07865

107. glycerol 3 phosphate dehydrogenase FAD irreversible
   FAD + Glycerol 3-phosphate => Dihydroxyacetone phosphate + FADH2  (cytosol)
   Genes: U95_RS07865

108. Phosphatidylserine syntase (n-C18:0), EC 2.7.8.8
   CDP-1,2-dioctadecanoylglycerol + L-serine => CMP + H+ + phosphatidylserine (dioctadecanoyl, n-C18:0)  (cytosol)

109. Phosphatidylserine decarboxylase (n-C18:0), EC 4.1.1.65
   H+ + phosphatidylserine (dioctadecanoyl, n-C18:0) => CO2 + phosphatidylethanolamine (dioctadecanoyl, n-C18:0)  (cytosol)

110. anteisopentadecanoyl-UDP-glucosyltransferase (monoglucosyl)
   1,2-Dianteisopentadecanoyl-sn-glycerol + UDPglucose <=> H+ + Monoglucosyl-1,2 dianteisopentadecanoylglycerol + UDP  (cytosol)
   Genes: U95_RS06455

111. anteisopentadecanoyl-UDP-glucosyltransferase (diglucosyl)
   Monoglucosyl-1,2 dianteisopentadecanoylglycerol + UDPglucose <=> Diglucosyl-1,2 dianteisopentadecanoylglycerol + H+ + UDP  (cytosol)
   Genes: U95_RS06455

112. 6-carboxyhexanoate-CoA ligase, EC 6.2.1.14
   ATP + CoA + Pimelate => AMP + Pimeloyl-CoA + Diphosphate  (cytosol)

113. diacylglycerol kinase (n-C12:0), EC 2.7.1.107
   1,2-Diacyl-sn-glycerol (didodecanoyl, n-C12:0) + ATP => ADP + H+ + 1,2-didodecanoyl-sn-glycerol 3-phosphate  (cytosol)
   Genes: U95_RS09175

114. diacylglycerol kinase (n-C14:0), EC 2.7.1.107
   1,2-Diacyl-sn-glycerol (ditetradecanoyl, n-C14:0) + ATP => ADP + H+ + 1,2-ditetradecanoyl-sn-glycerol 3-phosphate  (cytosol)
   Genes: U95_RS09175

115. diacylglycerol kinase (n-C14:1), EC 2.7.1.107
   1,2-Diacyl-sn-glycerol (ditetradec-7-enoyl, n-C14:1) + ATP => ADP + H+ + 1,2-ditetradec-7-enoyl-sn-glycerol 3-phosphate  (cytosol)
   Genes: U95_RS09175

116. diacylglycerol kinase (n-C16:0), EC 2.7.1.107
   1,2-Diacyl-sn-glycerol (dihexadecanoyl, n-C16:0) + ATP => ADP + H+ + 1,2-dihexadecanoyl-sn-glycerol 3-phosphate  (cytosol)
   Genes: U95_RS09175

117. diacylglycerol kinase (n-C16:1), EC 2.7.1.107
   1,2-Diacyl-sn-glycerol (dihexadec-9-enoyl, n-C16:1) + ATP => ADP + H+ + 1,2-dihexadec-9-enoyl-sn-glycerol 3-phosphate  (cytosol)
   Genes: U95_RS09175

118. diacylglycerol kinase (n-C18:1), EC 2.7.1.107
   1,2-Diacyl-sn-glycerol (dioctadec-11-enoyl, n-C18:1) + ATP => ADP + H+ + 1,2-dioctadec-11-enoyl-sn-glycerol 3-phosphate  (cytosol)
   Genes: U95_RS09175

119. Glycerophosphodiester Phosphodiesterase (Glycerophosphocholine), EC 3.1.4.2, 3.1.4.46
   sn-Glycero-3-phosphocholine + H2O => Choline + Glycerol 3-phosphate + H+  (cytosol)
   Genes: (U95_RS15325 or U95_RS06960) or (U95_RS16215 or U95_RS06175 or U95_RS09875)

120. anteisopentadecanoyl-Diacylglycerol kinase, EC 2.7.1.107
   1,2-Dianteisopentadecanoyl-sn-glycerol + ATP => ADP + H+ + 1,2-dianteisopentadecanoyl-sn-glycerol 3-phosphate (12-methyl-tetradecanoyl, anteiso-C15)  (cytosol)
   Genes: U95_RS09175

121. isohexadecanoyl-Diacylglycerol kinase, EC 2.7.1.107
   1,2-Diisohexadecanoyl-sn-glycerol + ATP => ADP + H+ + 1,2-diisohexadecanoyl-sn-glycerol 3-phosphate (14-methyl-pentadecanoyl, iso-C16)  (cytosol)
   Genes: U95_RS09175

122. isopentadecanoyl-Diacylglycerol kinase, EC 2.7.1.107
   1,2-Diisopentadecanoyl-sn-glycerol + ATP => ADP + H+ + 1,2-diisopentadecanoyl-sn-glycerol 3-phosphate (13-methyl-tetradecanoyl, iso-C15)  (cytosol)
   Genes: U95_RS09175

123. isotetradecanoyl-Diacylglycerol kinase, EC 2.7.1.107
   1,2-Diisotetradecanoyl-sn-glycerol + ATP => ADP + H+ + 1,2-diisotetradecanoyl-sn-glycerol 3-phosphate (12-methyl-tridecanoyl, iso-C14)  (cytosol)
   Genes: U95_RS09175

124. Lysophospholipase L1 (2-acylglycerophosphoethanolamine, n-C12:0), EC 3.1.1.5
   1-Acyl-sn-glycero-3-phosphoethanolamine (n-C12:0) + H2O => laurate + sn-Glycero-3-phosphoethanolamine + H+  (cytosol)
   Genes: U95_RS07870 or U95_RS10085

125. Glycerophosphodiester phosphodiesterase (Glycerophosphoethanolamine), EC 3.1.4.46
   sn-Glycero-3-phosphoethanolamine + H2O => Ethanolamine + Glycerol 3-phosphate + H+  (cytosol)
   Genes: (U95_RS06960 or U95_RS15325) or (U95_RS09875 or U95_RS06175 or U95_RS16215)

126. Lysophospholipase L1 (2-acylglycerophosphoethanolamine, n-C14:0), EC 3.1.1.5
   1-Acyl-sn-glycero-3-phosphoethanolamine (n-C14:0) + H2O => sn-Glycero-3-phosphoethanolamine + H+ + tetradecanoate (n-C14:0)  (cytosol)
   Genes: U95_RS07870 or U95_RS10085

127. Lysophospholipase L1 (2-acylglycerophosphoethanolamine, n-C14:1), EC 3.1.1.5
   1-Acyl-sn-glycero-3-phosphoethanolamine (n-C14:1) + H2O => sn-Glycero-3-phosphoethanolamine + H+ + tetradecenoate (n-C14:1)  (cytosol)
   Genes: U95_RS07870 or U95_RS10085

128. Lysophospholipase L1 (2-acylglycerophosphoethanolamine, n-C16:0), EC 3.1.1.5
   1-Acyl-sn-glycero-3-phosphoethanolamine (n-C16:0) + H2O => sn-Glycero-3-phosphoethanolamine + H+ + Hexadecanoate (n-C16:0)  (cytosol)
   Genes: U95_RS07870 or U95_RS10085

129. Lysophospholipase L1 (2-acylglycerophosphoethanolamine, n-C16:1), EC 3.1.1.5
   1-Acyl-sn-glycero-3-phosphoethanolamine (n-C16:1) + H2O => sn-Glycero-3-phosphoethanolamine + H+ + Hexadecenoate (n-C16:1)  (cytosol)
   Genes: U95_RS10085 or U95_RS07870

130. Lysophospholipase L1 (2-acylglycerophosphoethanolamine, n-C18:0), EC 3.1.1.5
   1-Acyl-sn-glycero-3-phosphoethanolamine (n-C18:0) + H2O => sn-Glycero-3-phosphoethanolamine + H+ + octadecanoate (n-C18:0)  (cytosol)
   Genes: U95_RS10085 or U95_RS07870

131. Lysophospholipase L1 (2-acylglycerophosphoethanolamine, n-C18:1), EC 3.1.1.5
   1-Acyl-sn-glycero-3-phosphoethanolamine (n-C18:1) + H2O => sn-Glycero-3-phosphoethanolamine + H+ + octadecenoate (n-C18:1)  (cytosol)
   Genes: U95_RS10085 or U95_RS07870

132. Lysophospholipase L1 (2-acylglycerophosphoglycerol, n-C12:0), EC 3.1.1.5
   1-Acyl-sn-glycero-3-phosphoglycerol (n-C12:0) + H2O => laurate + Glycerophosphoglycerol + H+  (cytosol)
   Genes: U95_RS10085 or U95_RS07870

133. Glycerophosphodiester phosphodiesterase (Glycerophosphoglycerol), EC 3.1.4.46
   Glycerophosphoglycerol + H2O => Glycerol 3-phosphate + Glycerol + H+  (cytosol)
   Genes: (U95_RS06960 or U95_RS15325) or (U95_RS16215 or U95_RS09875 or U95_RS06175)

134. Lysophospholipase L1 (2-acylglycerophosphoglycerol, n-C14:0), EC 3.1.1.5
   1-Acyl-sn-glycero-3-phosphoglycerol (n-C14:0) + H2O => Glycerophosphoglycerol + H+ + tetradecanoate (n-C14:0)  (cytosol)
   Genes: U95_RS10085 or U95_RS07870

135. Lysophospholipase L1 (2-acylglycerophosphoglycerol, n-C14:1), EC 3.1.1.5
   1-Acyl-sn-glycero-3-phosphoglycerol (n-C14:1) + H2O => Glycerophosphoglycerol + H+ + tetradecenoate (n-C14:1)  (cytosol)
   Genes: U95_RS10085 or U95_RS07870

136. Lysophospholipase L1 (2-acylglycerophosphoglycerol, n-C16:0), EC 3.1.1.5
   1-Acyl-sn-glycero-3-phosphoglycerol (n-C16:0) + H2O => Glycerophosphoglycerol + H+ + Hexadecanoate (n-C16:0)  (cytosol)
   Genes: U95_RS10085 or U95_RS07870

137. Lysophospholipase L1 (2-acylglycerophosphoglycerol, n-C16:1), EC 3.1.1.5
   1-Acyl-sn-glycero-3-phosphoglycerol (n-C16:1) + H2O => Glycerophosphoglycerol + H+ + Hexadecenoate (n-C16:1)  (cytosol)
   Genes: U95_RS07870 or U95_RS10085

138. Lysophospholipase L1 (2-acylglycerophosphoglycerol, n-C18:0), EC 3.1.1.5
   1-Acyl-sn-glycero-3-phosphoglycerol (n-C18:0) + H2O => Glycerophosphoglycerol + H+ + octadecanoate (n-C18:0)  (cytosol)
   Genes: U95_RS10085 or U95_RS07870

139. Lysophospholipase L1 (2-acylglycerophosphoglycerol, n-C18:1), EC 3.1.1.5
   1-Acyl-sn-glycero-3-phosphoglycerol (n-C18:1) + H2O => Glycerophosphoglycerol + H+ + octadecenoate (n-C18:1)  (cytosol)
   Genes: U95_RS10085 or U95_RS07870

140. Lysophospholipase L2 (2-acylglycerophosphotidate, n-C12:0), EC 3.1.1.5
   2-dodecanoyl-sn-glycerol 3-phosphate + H2O => laurate + Glycerol 3-phosphate + 2 H+  (cytosol)
   Genes: U95_RS07870 or U95_RS10085

141. Lysophospholipase L2 (2-acylglycerophosphotidate, n-C14:0), EC 3.1.1.5
   2-tetradecanoyl-sn-glycerol 3-phosphate + H2O => Glycerol 3-phosphate + 2 H+ + tetradecanoate (n-C14:0)  (cytosol)
   Genes: U95_RS10085 or U95_RS07870

142. Lysophospholipase L2 (2-acylglycerophosphotidate, n-C14:1), EC 3.1.1.5
   2-tetradec-7-enoyl-sn-glycerol 3-phosphate + H2O => Glycerol 3-phosphate + 2 H+ + tetradecenoate (n-C14:1)  (cytosol)
   Genes: U95_RS10085 or U95_RS07870

143. Lysophospholipase L2 (2-acylglycerophosphotidate, n-C16:0), EC 3.1.1.5
   2-hexadecanoyl-sn-glycerol 3-phosphate + H2O => Glycerol 3-phosphate + 2 H+ + Hexadecanoate (n-C16:0)  (cytosol)
   Genes: U95_RS10085 or U95_RS07870

144. Lysophospholipase L2 (2-acylglycerophosphotidate, n-C16:1), EC 3.1.1.5
   2-hexadec-9-enoyl-sn-glycerol 3-phosphate + H2O => Glycerol 3-phosphate + 2 H+ + Hexadecenoate (n-C16:1)  (cytosol)
   Genes: U95_RS07870 or U95_RS10085

145. Lysophospholipase L2 (2-acylglycerophosphotidate, n-C18:0), EC 3.1.1.5
   2-octadecanoyl-sn-glycerol 3-phosphate + H2O => Glycerol 3-phosphate + 2 H+ + octadecanoate (n-C18:0)  (cytosol)
   Genes: U95_RS07870 or U95_RS10085

146. Lysophospholipase L2 (2-acylglycerophosphotidate, n-C18:1), EC 3.1.1.5
   2-octadec-11-enoyl-sn-glycerol 3-phosphate + H2O => Glycerol 3-phosphate + 2 H+ + octadecenoate (n-C18:1)  (cytosol)
   Genes: U95_RS07870 or U95_RS10085

147. Lysophospholipase L2 (2-acylglycerophosphoethanolamine, n-C12:0), EC 3.1.1.5
   2-Acyl-sn-glycero-3-phosphoethanolamine (n-C12:0) + H2O => laurate + sn-Glycero-3-phosphoethanolamine + H+  (cytosol)
   Genes: U95_RS07870 or U95_RS10085

148. Lysophospholipase L2 (2-acylglycerophosphoethanolamine, n-C14:0), EC 3.1.1.5
   2-Acyl-sn-glycero-3-phosphoethanolamine (n-C14:0) + H2O => sn-Glycero-3-phosphoethanolamine + H+ + tetradecanoate (n-C14:0)  (cytosol)
   Genes: U95_RS10085 or U95_RS07870

149. Lysophospholipase L2 (2-acylglycerophosphoethanolamine, n-C14:1), EC 3.1.1.5
   2-Acyl-sn-glycero-3-phosphoethanolamine (n-C14:1) + H2O => sn-Glycero-3-phosphoethanolamine + H+ + tetradecenoate (n-C14:1)  (cytosol)
   Genes: U95_RS10085 or U95_RS07870

150. Lysophospholipase L2 (2-acylglycerophosphoethanolamine, n-C16:0), EC 3.1.1.5
   2-Acyl-sn-glycero-3-phosphoethanolamine (n-C16:0) + H2O => sn-Glycero-3-phosphoethanolamine + H+ + Hexadecanoate (n-C16:0)  (cytosol)
   Genes: U95_RS07870 or U95_RS10085

151. Lysophospholipase L2 (2-acylglycerophosphoethanolamine, n-C16:1), EC 3.1.1.5
   2-Acyl-sn-glycero-3-phosphoethanolamine (n-C16:1) + H2O => sn-Glycero-3-phosphoethanolamine + H+ + Hexadecenoate (n-C16:1)  (cytosol)
   Genes: U95_RS10085 or U95_RS07870

152. Lysophospholipase L2 (2-acylglycerophosphoethanolamine, n-C18:0), EC 3.1.1.5
   2-Acyl-sn-glycero-3-phosphoethanolamine (n-C18:0) + H2O => sn-Glycero-3-phosphoethanolamine + H+ + octadecanoate (n-C18:0)  (cytosol)
   Genes: U95_RS10085 or U95_RS07870

153. Lysophospholipase L2 (2-acylglycerophosphoethanolamine, n-C18:1), EC 3.1.1.5
   2-Acyl-sn-glycero-3-phosphoethanolamine (n-C18:1) + H2O => sn-Glycero-3-phosphoethanolamine + H+ + octadecenoate (n-C18:1)  (cytosol)
   Genes: U95_RS10085 or U95_RS07870

154. Lysophospholipase L2 (2-acylglycerophosphoglycerol, n-C12:0), EC 3.1.1.5
   2-Acyl-sn-glycero-3-phosphoglycerol (n-C12:0) + H2O => laurate + Glycerophosphoglycerol + H+  (cytosol)
   Genes: U95_RS07870 or U95_RS10085

155. Lysophospholipase L2 (2-acylglycerophosphoglycerol, n-C14:0), EC 3.1.1.5
   2-Acyl-sn-glycero-3-phosphoglycerol (n-C14:0) + H2O => Glycerophosphoglycerol + H+ + tetradecanoate (n-C14:0)  (cytosol)
   Genes: U95_RS07870 or U95_RS10085

156. Lysophospholipase L2 (2-acylglycerophosphoglycerol, n-C14:1), EC 3.1.1.5
   2-Acyl-sn-glycero-3-phosphoglycerol (n-C14:1) + H2O => Glycerophosphoglycerol + H+ + tetradecenoate (n-C14:1)  (cytosol)
   Genes: U95_RS10085 or U95_RS07870

157. Lysophospholipase L2 (2-acylglycerophosphoglycerol, n-C16:0), EC 3.1.1.5
   2-Acyl-sn-glycero-3-phosphoglycerol (n-C16:0) + H2O => Glycerophosphoglycerol + H+ + Hexadecanoate (n-C16:0)  (cytosol)
   Genes: U95_RS10085 or U95_RS07870

158. Lysophospholipase L2 (2-acylglycerophosphoglycerol, n-C16:1), EC 3.1.1.5
   2-Acyl-sn-glycero-3-phosphoglycerol (n-C16:1) + H2O => Glycerophosphoglycerol + H+ + Hexadecenoate (n-C16:1)  (cytosol)
   Genes: U95_RS10085 or U95_RS07870

159. Lysophospholipase L2 (2-acylglycerophosphoglycerol, n-C18:0), EC 3.1.1.5
   2-Acyl-sn-glycero-3-phosphoglycerol (n-C18:0) + H2O => Glycerophosphoglycerol + H+ + octadecanoate (n-C18:0)  (cytosol)
   Genes: U95_RS10085 or U95_RS07870

160. Lysophospholipase L2 (2-acylglycerophosphoglycerol, n-C18:1), EC 3.1.1.5
   2-Acyl-sn-glycero-3-phosphoglycerol (n-C18:1) + H2O => Glycerophosphoglycerol + H+ + octadecenoate (n-C18:1)  (cytosol)
   Genes: U95_RS07870 or U95_RS10085

Genes: U95_RS07510, U95_RS09905, U95_RS06455, U95_RS14725, U95_RS07960, U95_RS12080, U95_RS09175, U95_RS07670, U95_RS07505, U95_RS08130, U95_RS04820, U95_RS08710, U95_RS07865, U95_RS07860, U95_RS15325, U95_RS06960, U95_RS16215, U95_RS06175, U95_RS09875, U95_RS10085, U95_RS07870, U95_RS07780

Subsystem: Glycerophospholipid metabolism